SRR9274671.asm1 (Gibbons-Lab/2021_microbiome_course_data): Purine metabolism (De novo)
Organism: an organism or community that the file does not name
3 reactions and 4 genes.
The model file names no subsystems; reactions are grouped by the subsystem or pathway that their identifiers have in BiGG, VMH, KEGG or MetaCyc, so a group may be only a fragment of its pathway.

1. Phosphoribosylamine---glycine ligase (PPRGL), EC 6.3.4.13
   ATP + Glycine + 5-Phospho-beta-D-ribosylamine <=> ADP + N1-(5-Phospho-D-ribosyl)glycinamide + H+ + Phosphate  (cytosol)
   Genes: k141_44_164
   KEGG R04144; MetaNetX MNXR103139

2. Phosphoribosylformylglycinamidine cyclo-ligase (PRFGCL), EC 6.3.3.1
   ATP + 2-(Formamido)-N1-(5-phospho-D-ribosyl)acetamidine => ADP + 5-amino-1-(5-phospho-D-ribosyl)imidazole + Phosphate + H+  (cytosol)
   Genes: k141_44_163
   Rhea 23032, 23033; MetaNetX MNXR138720

3. Phosphoribosylaminoimidazole carboxylase  ATP dependent (AIRC1)
   5-amino-1-(5-phospho-D-ribosyl)imidazole + ATP + CO2 + H2O => 5-amino-1-(5-phospho-D-ribosyl)imidazole-4-carboxylate + ADP + 2 H+ + Phosphate  (cytosol)
   Genes: k141_44_170 and k141_44_171
   MetaNetX MNXR95643

Genes: k141_44_170, k141_44_171, k141_44_164, k141_44_163